Gut microbiome atlas model msp_1045: Glycerolipid metabolism
Organism: Prevotella sp. CAG:1320 (metagenomic species pangenome msp_1045)
7 reactions.
The model file names no subsystems; reactions are grouped by the subsystem or pathway that their identifiers have in BiGG, VMH, KEGG or MetaCyc, so a group may be only a fragment of its pathway.

1. ATP:glycerone phosphotransferase, EC 2.7.1.29
   ATP + Glycerone -> ADP + Glycerone-phosphate  (cytosol)

2. Glycerol:NAD+ oxidoreductase, EC 1.1.1.6
   NADH + H+ + Glycerone -> NAD + Glycerol  (cytosol)

3. Glycerol:NAD+ oxidoreductase, EC 1.1.1.1, 1.1.1.2, 1.1.1.21, 1.1.1.72
   NADH + H+ + D-Glyceraldehyde -> NAD + Glycerol  (cytosol)

4. Glycerol:NADP+ oxidoreductase, EC 1.1.1.1, 1.1.1.2, 1.1.1.21, 1.1.1.72
   NADPH + H+ + D-Glyceraldehyde -> NADP + Glycerol  (cytosol)

5. 1-acylglycerol-3-phosphate O-acyltransferase, EC 2.3.1.51
   1-Acyl-sn-glycerol 3-phosphate + Acyl-CoA -> CoA + 1,2-diacyl-sn-glycerol 3-phosphate  (cytosol)

6. Phosphatidylglycerol:membrane-derived-oligosaccharide-D-glucose, EC 2.7.8.20
   Phosphatidylglycerol + Diglucosyl-diacylglycerol <-> 1,2-Diacyl-sn-glycerol + Glycerophosphoglycoglycerolipid  (cytosol)

7. ATP:1,2-diacylglycerol 3-phosphotransferase, EC 2.7.1.107
   ATP + 1,2-Diacyl-sn-glycerol -> ADP + 1,2-diacyl-sn-glycerol 3-phosphate  (cytosol)